Glutathione metabolism in Clostridioides difficile BJ08
Subsystem of 1224745.3 (emmamglass/PATHGENN), a genome-scale metabolic model of Clostridioides difficile BJ08. It holds 8 reactions and 9 genes.
The model file names no subsystems; reactions are grouped by the subsystem or pathway that their identifiers have in BiGG, VMH, KEGG or MetaCyc, so a group may be only a fragment of its pathway.
Gene identifiers with a prefix, such as hpaz:K756_11830, appear to be sequence matches in KEGG and can belong to other species.

1. (5-Glutamyl)-peptide:amino-acid 5-glutamyltransferase, EC 2.3.2.2
   R-S-Glutathione + H2O ⇌ R-S-Cysteinylglycine + L-Glutamate  (cytosol)
   Genes: hpaz:K756_11830 or cdf:CD630_15340

2. Glutathione Gamma-Glutamylaminopeptidase, EC 2.3.2.2, 3.4.19.13
   H2O + GSH ⇌ L-Glutamate + Cys-Gly  (cytosol)
   Genes: hpaz:K756_11830 or cdf:CD630_15340

3. Glutathione:L-Amino-Acid 5-Glutamyltransferase, EC 2.3.2.2
   L-Amino acid + GSH ⇌ (5-L-Glutamyl)-L-amino acid + Cys-Gly  (cytosol)
   Genes: hpaz:K756_11830 or cdf:CD630_15340

4. L-cysteinylglycine dipeptidase, EC 3.4.11.1, 3.4.11.2, 3.4.11.23
   H2O + Cys-Gly ⇌ Glycine + L-Cysteine  (cytosol)
   Genes: ise:JBKA6_1364 or cdf:CD630_07080 or fla:SY85_08705 or cdc:CD196_1162

5. Cytosol Aminopeptidase, EC 3.4.11.1, 3.4.11.2, 3.4.11.23
   H2O + R-S-Cysteinylglycine ⇌ R-S-Alanine + Glycine  (cytosol)
   Genes: ise:JBKA6_1364 or cdf:CD630_07080 or fla:SY85_08705 or cdc:CD196_1162

6. S-adenosylmethioninamine:cadaverine 3-aminopropyltransferase, EC 2.5.1.16
   Cadaverine + S-Adenosylmethioninamine ⇌ Aminopropylcadaverine + H+ + 5-Methylthioadenosine  (cytosol)
   Genes: cdf:CD630_08900

7. GLUTATHIONE PEROXIDASE 6, EC 1.11.1.9
   H2O2 + 2 GSH → 2 H2O + Oxidized glutathione  (cytosol)
   Genes: hyh:D3Y59_01250

8. Glutathione Reductase (Nadph), EC 1.6.4.2, 1.8.1.7
   NADPH + H+ + Oxidized glutathione ⇌ NADP + 2 GSH  (cytosol)
   Genes: llm:llmg_2331

Genes: hpaz:K756_11830, cdf:CD630_15340, ise:JBKA6_1364, cdf:CD630_07080, fla:SY85_08705, cdc:CD196_1162, hyh:D3Y59_01250, llm:llmg_2331, cdf:CD630_08900